One subsystem of Path2Models BMID000000142711, a genome-scale metabolic model of Lactococcus lactis subsp. cremoris A76: 4 reactions and 5 genes.
The model assigns no subsystems; reactions are grouped by the KEGG pathway of their KEGG reaction, so a group may be only a fragment of its pathway. Arrows are two-way because the pipeline did not curate directions.

1. Acetyl-CoA:acetyl-CoA C-acetyltransferase, EC 2.3.1.16, 2.3.1.9
   CoA + acetoacetyl-CoA(4-) <-> 2 acetyl-CoA(4-)  (intracellular)
   Genes: llh_4675

2. acetaldehyde:NAD+ oxidoreductase (CoA-acetylating), EC 1.2.1.10
   H(+) + NADH(2-) + acetyl-CoA(4-) <-> CoA + acetaldehyde + NAD(+)  (intracellular)
   Genes: llh_12485

3. 4-Carboxymuconolactone carboxy-lyase, EC 4.1.1.44
   H(+) + 2-(carboxylatomethyl)-5-oxo-2,5-dihydro-2-furoate(2-) <-> CO(2) + 5-oxo-4,5-dihydro-2-furylacetate  (intracellular)
   Genes: llh_11315 or llh_4895

4. R03966, EC 5.3.2.-, 5.3.2.6
   (3E)-2-oxohex-3-enedioate <-> (3E)-2-oxohex-3-enedioate  (intracellular)
   Genes: llh_10145

Genes: llh_4675, llh_11315, llh_4895, llh_10145, llh_12485

Subsystem: Benzoate degradation